A KEGG organism pathway
Organism: Gracilinema caldarium (Prokaryotes > Bacteria > Spirochaetota > Gracilinema)
The steps and any description are KEGG's general ones. This genome's genes are matched to them by orthology.

Reaction sequence 1
(1) Acetyl-[acyl-carrier protein] + Malonyl-[acyl-carrier protein] => Acetoacetyl-[acp]. Acetyl-[acyl-carrier protein] + Malonyl-[acyl-carrier protein] <=> Acetoacetyl-[acp] + CO2 + Acyl-carrier protein (R04355, EC 2.3.1.179). Catalysed by 3-oxoacyl-[acyl-carrier-protein] synthase II: Spica_2038.
(2) Acetoacetyl-[acp] => (3R)-3-Hydroxybutanoyl-[acyl-carrier protein]. (3R)-3-Hydroxybutanoyl-[acyl-carrier protein] + NADP+ <=> Acetoacetyl-[acp] + NADPH + H+ (R04533, EC 1.1.1.100). Catalysed by 3-oxoacyl-[acyl-carrier protein] reductase: Spica_0233, Spica_0306, Spica_2037.
(3) (3R)-3-Hydroxybutanoyl-[acyl-carrier protein] => But-2-enoyl-[acyl-carrier protein]. (3R)-3-Hydroxybutanoyl-[acyl-carrier protein] <=> But-2-enoyl-[acyl-carrier protein] + H2O (R04428, EC 4.2.1.59). Catalysed by 3-hydroxyacyl-[acyl-carrier-protein] dehydratase: Spica_2039.
(4) But-2-enoyl-[acyl-carrier protein] => Butyryl-[acp]. Butyryl-[acp] + NAD+ <=> But-2-enoyl-[acyl-carrier protein] + NADH + H+ (R04429, EC 1.3.1.9). Catalysed by enoyl-[acyl-carrier protein] reductase / trans-2-enoyl-CoA reductase (NAD+): Spica_2040.
(5) Butyryl-[acp] + Malonyl-[acyl-carrier protein] => 3-Oxohexanoyl-[acp]. Butyryl-[acp] + Malonyl-[acyl-carrier protein] <=> 3-Oxohexanoyl-[acp] + CO2 + Acyl-carrier protein (R04952, EC 2.3.1.179). Catalysed by 3-oxoacyl-[acyl-carrier-protein] synthase II: Spica_2038.
(6) 3-Oxohexanoyl-[acp] => (3R)-3-Hydroxyhexanoyl-[acyl-carrier protein]. (3R)-3-Hydroxyhexanoyl-[acyl-carrier protein] + NADP+ <=> 3-Oxohexanoyl-[acp] + NADPH + H+ (R04953, EC 1.1.1.100). Catalysed by 3-oxoacyl-[acyl-carrier protein] reductase: Spica_0233, Spica_0306, Spica_2037.
(7) (3R)-3-Hydroxyhexanoyl-[acyl-carrier protein] => trans-Hex-2-enoyl-[acp]. (3R)-3-Hydroxyhexanoyl-[acyl-carrier protein] <=> trans-Hex-2-enoyl-[acp] + H2O (R04954, EC 4.2.1.59). Catalysed by 3-hydroxyacyl-[acyl-carrier-protein] dehydratase: Spica_2039.
(8) trans-Hex-2-enoyl-[acp] => Hexanoyl-[acp]. Hexanoyl-[acp] + NAD+ <=> trans-Hex-2-enoyl-[acp] + NADH + H+ (R04955, EC 1.3.1.9). Catalysed by enoyl-[acyl-carrier protein] reductase / trans-2-enoyl-CoA reductase (NAD+): Spica_2040.
(9) Hexanoyl-[acp] + Malonyl-[acyl-carrier protein] => 3-Oxooctanoyl-[acp]. Hexanoyl-[acp] + Malonyl-[acyl-carrier protein] <=> 3-Oxooctanoyl-[acp] + CO2 + Acyl-carrier protein (R04957, EC 2.3.1.179). Catalysed by 3-oxoacyl-[acyl-carrier-protein] synthase II: Spica_2038.
(10) 3-Oxooctanoyl-[acp] => (3R)-3-Hydroxyoctanoyl-[acyl-carrier protein]. (3R)-3-Hydroxyoctanoyl-[acyl-carrier protein] + NADP+ <=> 3-Oxooctanoyl-[acp] + NADPH + H+ (R04536, EC 1.1.1.100). Catalysed by 3-oxoacyl-[acyl-carrier protein] reductase: Spica_0233, Spica_0306, Spica_2037.
(11) (3R)-3-Hydroxyoctanoyl-[acyl-carrier protein] => trans-Oct-2-enoyl-[acp]. (3R)-3-Hydroxyoctanoyl-[acyl-carrier protein] <=> trans-Oct-2-enoyl-[acp] + H2O (R04537, EC 4.2.1.59). Catalysed by 3-hydroxyacyl-[acyl-carrier-protein] dehydratase: Spica_2039.
(12) trans-Oct-2-enoyl-[acp] => Octanoyl-[acp]. Octanoyl-[acp] + NAD+ <=> trans-Oct-2-enoyl-[acp] + NADH + H+ (R04958, EC 1.3.1.9). Catalysed by enoyl-[acyl-carrier protein] reductase / trans-2-enoyl-CoA reductase (NAD+): Spica_2040.
(13) Octanoyl-[acp] + Malonyl-[acyl-carrier protein] => 3-Oxodecanoyl-[acp]. Octanoyl-[acp] + Malonyl-[acyl-carrier protein] <=> 3-Oxodecanoyl-[acp] + CO2 + Acyl-carrier protein (R04960, EC 2.3.1.179). Catalysed by 3-oxoacyl-[acyl-carrier-protein] synthase II: Spica_2038.
(14) 3-Oxodecanoyl-[acp] => (3R)-3-Hydroxydecanoyl-[acyl-carrier protein]. (3R)-3-Hydroxydecanoyl-[acyl-carrier protein] + NADP+ <=> 3-Oxodecanoyl-[acp] + NADPH (R04534, EC 1.1.1.100). Catalysed by 3-oxoacyl-[acyl-carrier protein] reductase: Spica_0233, Spica_0306, Spica_2037.
(15) (3R)-3-Hydroxydecanoyl-[acyl-carrier protein] => trans-Dec-2-enoyl-[acp]. (3R)-3-Hydroxydecanoyl-[acyl-carrier protein] <=> trans-Dec-2-enoyl-[acp] + H2O (R04535, EC 4.2.1.59). Catalysed by 3-hydroxyacyl-[acyl-carrier-protein] dehydratase: Spica_2039.
(16) trans-Dec-2-enoyl-[acp] => Decanoyl-[acp]. Decanoyl-[acp] + NAD+ <=> trans-Dec-2-enoyl-[acp] + NADH + H+ (R04961, EC 1.3.1.9). Catalysed by enoyl-[acyl-carrier protein] reductase / trans-2-enoyl-CoA reductase (NAD+): Spica_2040.
(17) Decanoyl-[acp] + Malonyl-[acyl-carrier protein] => 3-Oxododecanoyl-[acp]. Decanoyl-[acp] + Malonyl-[acyl-carrier protein] <=> 3-Oxododecanoyl-[acp] + CO2 + Acyl-carrier protein (R04963, EC 2.3.1.179). Catalysed by 3-oxoacyl-[acyl-carrier-protein] synthase II: Spica_2038.
(18) 3-Oxododecanoyl-[acp] => (3R)-3-Hydroxydodecanoyl-[acyl-carrier protein]. (3R)-3-Hydroxydodecanoyl-[acyl-carrier protein] + NADP+ <=> 3-Oxododecanoyl-[acp] + NADPH + H+ (R04964, EC 1.1.1.100). Catalysed by 3-oxoacyl-[acyl-carrier protein] reductase: Spica_0233, Spica_0306, Spica_2037.
(19) (3R)-3-Hydroxydodecanoyl-[acyl-carrier protein] => trans-Dodec-2-enoyl-[acp]. (3R)-3-Hydroxydodecanoyl-[acyl-carrier protein] <=> trans-Dodec-2-enoyl-[acp] + H2O (R04965, EC 4.2.1.59). Catalysed by 3-hydroxyacyl-[acyl-carrier-protein] dehydratase: Spica_2039.
(20) trans-Dodec-2-enoyl-[acp] => Dodecanoyl-[acyl-carrier protein]. Dodecanoyl-[acyl-carrier protein] + NAD+ <=> trans-Dodec-2-enoyl-[acp] + NADH + H+ (R04724, EC 1.3.1.9). Catalysed by enoyl-[acyl-carrier protein] reductase / trans-2-enoyl-CoA reductase (NAD+): Spica_2040.
(21) Dodecanoyl-[acyl-carrier protein] + Malonyl-[acyl-carrier protein] => 3-Oxotetradecanoyl-[acp]. Dodecanoyl-[acyl-carrier protein] + Malonyl-[acyl-carrier protein] <=> 3-Oxotetradecanoyl-[acp] + CO2 + Acyl-carrier protein (R04726, EC 2.3.1.179). Catalysed by 3-oxoacyl-[acyl-carrier-protein] synthase II: Spica_2038.
(22) 3-Oxotetradecanoyl-[acp] => (3R)-3-Hydroxytetradecanoyl-[acyl-carrier protein]. (3R)-3-Hydroxytetradecanoyl-[acyl-carrier protein] + NADP+ <=> 3-Oxotetradecanoyl-[acp] + NADPH + H+ (R04566, EC 1.1.1.100). Catalysed by 3-oxoacyl-[acyl-carrier protein] reductase: Spica_0233, Spica_0306, Spica_2037.
(23) (3R)-3-Hydroxytetradecanoyl-[acyl-carrier protein] => trans-Tetradec-2-enoyl-[acp]. (3R)-3-Hydroxytetradecanoyl-[acyl-carrier protein] <=> trans-Tetradec-2-enoyl-[acp] + H2O (R04568, EC 4.2.1.59). Catalysed by 3-hydroxyacyl-[acyl-carrier-protein] dehydratase: Spica_2039.
(24) trans-Tetradec-2-enoyl-[acp] => Tetradecanoyl-[acp]. Tetradecanoyl-[acp] + NAD+ <=> trans-Tetradec-2-enoyl-[acp] + NADH + H+ (R04966, EC 1.3.1.9). Catalysed by enoyl-[acyl-carrier protein] reductase / trans-2-enoyl-CoA reductase (NAD+): Spica_2040.
(25) Tetradecanoyl-[acp] + Malonyl-[acyl-carrier protein] => 3-Oxohexadecanoyl-[acp]. Tetradecanoyl-[acp] + Malonyl-[acyl-carrier protein] <=> 3-Oxohexadecanoyl-[acp] + CO2 + Acyl-carrier protein (R04968, EC 2.3.1.179). Catalysed by 3-oxoacyl-[acyl-carrier-protein] synthase II: Spica_2038.
(26) 3-Oxohexadecanoyl-[acp] => (3R)-3-Hydroxypalmitoyl-[acyl-carrier protein]. (3R)-3-Hydroxypalmitoyl-[acyl-carrier protein] + NADP+ <=> 3-Oxohexadecanoyl-[acp] + NADPH + H+ (R04543, EC 1.1.1.100). Catalysed by 3-oxoacyl-[acyl-carrier protein] reductase: Spica_0233, Spica_0306, Spica_2037.
(27) (3R)-3-Hydroxypalmitoyl-[acyl-carrier protein] => trans-Hexadec-2-enoyl-[acp]. (3R)-3-Hydroxypalmitoyl-[acyl-carrier protein] <=> trans-Hexadec-2-enoyl-[acp] + H2O (R04544, EC 4.2.1.59). Catalysed by 3-hydroxyacyl-[acyl-carrier-protein] dehydratase: Spica_2039.
(28) trans-Hexadec-2-enoyl-[acp] => Hexadecanoyl-[acp]. Hexadecanoyl-[acp] + NAD+ <=> trans-Hexadec-2-enoyl-[acp] + NADH + H+ (R04969, EC 1.3.1.9). Catalysed by enoyl-[acyl-carrier protein] reductase / trans-2-enoyl-CoA reductase (NAD+): Spica_2040.

Reaction sequence 2 (genes listed for only part of it)
(1) Acetyl-CoA => Malonyl-CoA. ATP + Acetyl-CoA + HCO3- <=> ADP + Orthophosphate + Malonyl-CoA (R00742, EC 6.4.1.2). Catalysed by acetyl-CoA carboxylase, biotin carboxylase subunit: Spica_2042; acetyl-CoA carboxylase carboxyl transferase subunit alpha: Spica_2044; acetyl-CoA carboxylase carboxyl transferase subunit beta: Spica_2043.
(2) Malonyl-CoA => Malonyl-[acyl-carrier protein]. Malonyl-CoA + Acyl-carrier protein <=> CoA + Malonyl-[acyl-carrier protein] (R01626, EC 2.3.1.39). Catalysed by [acyl-carrier-protein] S-malonyltransferase: Spica_2036.
(3) From the substrate of step 1: Acetyl-CoA => Acetyl-[acyl-carrier protein]. Reaction R01624. No gene is listed for this step.
(4) Acetyl-[acyl-carrier protein] + Malonyl-[acyl-carrier protein] => Acetoacetyl-[acp]. Reaction R04355 (Spica_2038), as in step 1 of reaction sequence 1.
Alternative to steps 3-4: Acetyl-CoA + Malonyl-[acyl-carrier protein] => Acetoacetyl-[acp]. Acetyl-CoA + Malonyl-[acyl-carrier protein] <=> Acetoacetyl-[acp] + CoA + CO2 (R10707, EC 2.3.1.180). Catalysed by 3-oxoacyl-[acyl-carrier-protein] synthase III: Spica_2035.

Further reactions
Hexadecanoic acid => Palmitoyl-CoA. ATP + Hexadecanoic acid + CoA <=> AMP + Palmitoyl-CoA + Diphosphate (R01280, EC 6.2.1.3). Catalysed by long-chain-fatty-acid---CoA ligase: Spica_0294, Spica_2330, Spica_2779, Spica_2857.
Hexadecanoyl-[acp] => 3-Oxostearoyl-[acp]. Hexadecanoyl-[acp] + Malonyl-[acyl-carrier protein] <=> 3-Oxostearoyl-[acp] + Acyl-carrier protein + CO2 (R07762, EC 2.3.1.179). Catalysed by 3-oxoacyl-[acyl-carrier-protein] synthase II: Spica_2038.
3-Oxostearoyl-[acp] => (3R)-3-Hydroxyoctadecanoyl-[acyl-carrier protein]. 3-Oxostearoyl-[acp] + NADPH + H+ <=> (3R)-3-Hydroxyoctadecanoyl-[acyl-carrier protein] + NADP+ (R07763, EC 1.1.1.100). Catalysed by 3-oxoacyl-[acyl-carrier protein] reductase: Spica_0233, Spica_0306, Spica_2037.
(3R)-3-Hydroxyoctadecanoyl-[acyl-carrier protein] => (2E)-Octadecenoyl-[acp]. (3R)-3-Hydroxyoctadecanoyl-[acyl-carrier protein] <=> (2E)-Octadecenoyl-[acp] + H2O (R07764, EC 2.3.1.-, 4.2.1.-). Catalysed by 3-hydroxyacyl-[acyl-carrier-protein] dehydratase: Spica_2039.

The pathway described above: Fatty acid metabolism - Gracilinema caldarium
KEGG pathway scd01212
Class: Pathway map

Modules complete in this genome
beta-Oxidation, acyl-CoA synthesis (M00086)
Fatty acid biosynthesis, elongation (M00083)
